One subsystem of Oscillatoria-nigro-viridis (paromita98/RECONSTRUCTION-OF-GENOME-SCALE-METABOLIC-MODEL), a genome-scale metabolic model of an organism or community that the file does not name: 16 reactions and 1 gene.

1. UTP:alpha-D-glucose-1-phosphate uridylyltransferase, EC 2.7.7.64, 2.7.7.9
   UTP + Glucose-1-phosphate ⇌ PPi + UDP-glucose  (cytosol)

2. CTP:phosphatidate cytidyltransferase, EC 2.7.7.41
   CTP + 1,2-diacyl-sn-glycerol 3-phosphate ⇌ PPi + H+ + CDP-diacylglycerol  (cytosol)
   Genes: NC_019729_1_708060_707209

3. CDP-diacylglycerol synthetase (n-C12:0), EC 2.7.7.41
   CTP + 1,2-didodecanoyl-sn-glycerol 3-phosphate → PPi + H+ + CDP-1,2-didodecanoylglycerol  (cytosol)
   Genes: NC_019729_1_708060_707209

4. CDP-diacylglycerol synthetase (n-C14:0), EC 2.7.7.41
   CTP + 1,2-ditetradecanoyl-sn-glycerol 3-phosphate → PPi + H+ + CDP-1,2-ditetradecanoylglycerol  (cytosol)
   Genes: NC_019729_1_708060_707209

5. CDP-diacylglycerol synthetase (n-C14:1), EC 2.7.7.41
   CTP + 1,2-ditetradec-7-enoyl-sn-glycerol 3-phosphate → PPi + H+ + CDP-1,2-ditetradec-7-enoylglycerol  (cytosol)
   Genes: NC_019729_1_708060_707209

6. CDP-diacylglycerol synthetase (n-C16:0), EC 2.7.7.41
   CTP + 1,2-dihexadecanoyl-sn-glycerol 3-phosphate → PPi + H+ + CDP-1,2-dihexadecanoylglycerol  (cytosol)
   Genes: NC_019729_1_708060_707209

7. CDP-diacylglycerol synthetase (n-C16:1), EC 2.7.7.41
   CTP + 1,2-dihexadec-9-enoyl-sn-glycerol 3-phosphate → PPi + H+ + CDP-1,2-dihexadec-9-enoylglycerol  (cytosol)
   Genes: NC_019729_1_708060_707209

8. CDP-diacylglycerol synthetase (n-C18:0), EC 2.7.7.41
   CTP + 1,2-dioctadecanoyl-sn-glycerol 3-phosphate → PPi + H+ + CDP-1,2-dioctadecanoylglycerol  (cytosol)
   Genes: NC_019729_1_708060_707209

9. CDP-diacylglycerol synthetase (n-C18:1), EC 2.7.7.41
   CTP + 1,2-dioctadec-11-enoyl-sn-glycerol 3-phosphate → PPi + H+ + CDP-1,2-dioctadec-11-enoylglycerol  (cytosol)
   Genes: NC_019729_1_708060_707209

10. isoheptadecanoyl-phosphatidate cytidylyltransferase, EC 2.7.7.41
   CTP + 1,2-diisoheptadecanoyl-sn-glycerol 3-phosphate ⇌ PPi + H+ + CDP-1,2-diisoheptadecanoylglycerol  (cytosol)
   Genes: NC_019729_1_708060_707209

11. anteisoheptadecanoyl-phosphatidate cytidylyltransferase, EC 2.7.7.41
   CTP + 1,2-dianteisoheptadecanoyl-sn-glycerol 3-phosphate ⇌ PPi + H+ + CDP-1,2-dianteisoheptadecanoylglycerol  (cytosol)
   Genes: NC_019729_1_708060_707209

12. isotetradecanoyl-phosphatidate cytidylyltransferase, EC 2.7.7.41
   CTP + 1,2-diisotetradecanoyl-sn-glycerol 3-phosphate ⇌ PPi + H+ + CDP-1,2-diisotetradecanoylglycerol  (cytosol)
   Genes: NC_019729_1_708060_707209

13. isopentadecanoyl-phosphatidate cytidylyltransferase, EC 2.7.7.41
   CTP + 1,2-diisopentadecanoyl-sn-glycerol 3-phosphate ⇌ PPi + H+ + CDP-1,2-diisopentadecanoylglycerol  (cytosol)
   Genes: NC_019729_1_708060_707209

14. anteisopentadecanoyl-phosphatidate cytidylyltransferase, EC 2.7.7.41
   CTP + 1,2-dianteisopentadecanoyl-sn-glycerol 3-phosphate ⇌ PPi + H+ + CDP-1,2-dianteisopentadecanoylglycerol  (cytosol)
   Genes: NC_019729_1_708060_707209

15. isohexadecanoyl-phosphatidate cytidylyltransferase, EC 2.7.7.41
   CTP + 1,2-diisohexadecanoyl-sn-glycerol 3-phosphate ⇌ PPi + H+ + CDP-1,2-diisohexadecanoylglycerol  (cytosol)
   Genes: NC_019729_1_708060_707209

16. CDP-2-O-(3'-hydroxy)geranyl-3-O-geranyl-sn-glycerol synthase, EC 2.7.7.41
   CTP + 2-O-(3’-hydroxy)geranyl-3-O-geranyl-sn-glycerol → PPi + CDP-2-O-(3’-hydroxy)geranyl-3-O-geranyl-sn-glycerol  (cytosol)
   Genes: NC_019729_1_708060_707209

Subsystem: type I lipoteichoic acid biosynthesis (S. aureus)